One subsystem of AGORA2 Enterococcus faecalis Ned10, a genome-scale metabolic model of Enterococcus faecalis Ned10, version 2.01: 156 reactions and 20 genes (part 1 of 2).

1. 14-methyl-hexa-decanoyl-ACP[acyl-carrier-protein] transferase, EC 2.3.1.180
   14-methyl-hexa-decanoyl-ACP + Coenzyme A <=> acyl carrier protein + fa12coa,Anteiso-C17:0 CoA Anteisoheptadecanoyl-CoA  (cytosol)
   Genes: UM7_RS17125
   MetaNetX MNXR53361

2. 2-methylbutanoyl-CoA[acyl-carrier-protein] transferase, EC 2.3.1.180
   2-methylbutanoyl-CoA(4-) + acyl carrier protein <=> 2-methylbutanoyl-ACP,2-methylbutyryl-ACP + Coenzyme A  (cytosol)
   Genes: UM7_RS17125
   MetaNetX MNXR53357

3. 12-methyl-tetra-decanoyl-ACP[acyl-carrier-protein] transferase, EC 2.3.1.180
   12-methyl-tetra-decanoyl-ACP + Coenzyme A <=> acyl carrier protein + fa4coa,Anteiso-C15:0 CoA Anteisopentadecanoyl-CoA  (cytosol)
   Genes: UM7_RS17125
   MetaNetX MNXR53360

4. 2-methylpropionyl-CoA[acyl-carrier-protein] transferase, EC 2.3.1.180
   acyl carrier protein + isobutyryl-CoA(4-) <=> 2-methylpropionyl-ACP,isobutyryl-ACP + Coenzyme A  (cytosol)
   Genes: UM7_RS17125
   MetaNetX MNXR53359

5. 14-methyl-pentadecanoyl-ACP[acyl-carrier-protein] transferase, EC 2.3.1.180
   14-methyl-pentadecanoyl-ACP + Coenzyme A <=> acyl carrier protein + fa6coa,Iso-C16:0 CoA Isohexadecanoyl-CoA  (cytosol)
   Genes: UM7_RS17125
   MetaNetX MNXR53365

6. 15-methyl-hexa-decanoyl-ACP[acyl-carrier-protein] transferase, EC 2.3.1.180
   15-methyl-hexa-decanoyl-ACP + Coenzyme A <=> acyl carrier protein + fa11coa, Iso-C17:0 CoA Isoheptadecanoyl-CoA  (cytosol)
   Genes: UM7_RS17125
   MetaNetX MNXR53363

7. 13-methyl-tetra-decanoyl-ACP[acyl-carrier-protein] transferase, EC 2.3.1.180
   13-methyl-tetra-decanoyl-ACP + Coenzyme A <=> acyl carrier protein + fa3coa,Iso-C15:0 CoA Isopentadecanoyl-CoA  (cytosol)
   Genes: UM7_RS17125
   MetaNetX MNXR53362

8. 12-methyl-tridecanoyl-ACP[acyl-carrier-protein] transferase, EC 2.3.1.180
   12-methyl-tridecanoyl-ACP + Coenzyme A <=> acyl carrier protein + fa1coa,Iso-C14:0 CoA Isotetradecanoyl-CoA  (cytosol)
   Genes: UM7_RS17125
   MetaNetX MNXR53364

9. 3-methylbutanoyl-CoA[acyl-carrier-protein] transferase, EC 2.3.1.180
   acyl carrier protein + Isovaleryl-CoA <=> 3-methylbutanoyl-ACP,isovaleryl-ACP + Coenzyme A  (cytosol)
   Genes: UM7_RS17125
   MetaNetX MNXR53358

10. hexadecanoyl-ACP[acyl-carrier-protein] transferase, EC 2.3.1.180
   Coenzyme A + Palmitoyl-ACP (n-C16:0ACP) <=> acyl carrier protein + Palmitoyl-CoA (n-C16:0CoA)  (cytosol)
   Genes: UM7_RS17125
   MetaNetX MNXR78083

11. stearyl-ACP[acyl-carrier-protein] transferase, EC 2.3.1.180
   Coenzyme A + Octadecanoyl-ACP (n-C18:0ACP) <=> acyl carrier protein + Stearoyl-CoA (n-C18:0CoA)  (cytosol)
   Genes: UM7_RS17125
   MetaNetX MNXR53368

12. tetradecanoyl-ACP[acyl-carrier-protein] transferase, EC 2.3.1.180
   Coenzyme A + Myristoyl-ACP (n-C14:0ACP) <=> acyl carrier protein + Tetradecanoyl-CoA (n-C14:0CoA)  (cytosol)
   Genes: UM7_RS17125
   MetaNetX MNXR53366

13. myristoyl-1-acylglycerol-3-phosphate O-acyltransferase, EC 2.3.1.51
   1-tetradecanoyl-sn-glycerol 3-phosphate + Tetradecanoyl-CoA (n-C14:0CoA) => Coenzyme A + 1,2-ditetradecanoyl-sn-glycerol 3-phosphate  (cytosol)
   Genes: UM7_RS16225
   MetaNetX MNXR94333

14. CDP-diacylglycerol synthetase (n-C14:0), EC 2.7.7.41
   CTP + proton + 1,2-ditetradecanoyl-sn-glycerol 3-phosphate => CDP-1,2-ditetradecanoylglycerol + Diphosphate  (cytosol)
   Genes: UM7_RS15170
   MetaNetX MNXR82152

15. Phosphatidylglycerol synthase (n-C14:0), EC 2.7.8.5
   CDP-1,2-ditetradecanoylglycerol + Glycerol 3-phosphate => CMP + proton + Phosphatidylglycerophosphate (ditetradecanoyl, n-C14:0)  (cytosol)
   Genes: UM7_RS18595
   MetaNetX MNXR69693

16. stearoyl-1-acylglycerol-3-phosphate O-acyltransferase, EC 2.3.1.51
   1-octadecanoyl-sn-glycerol 3-phosphate + Stearoyl-CoA (n-C18:0CoA) => Coenzyme A + 1,2-dioctadecanoyl-sn-glycerol 3-phosphate  (cytosol)
   Genes: UM7_RS16225
   MetaNetX MNXR94334

17. CDP-diacylglycerol synthetase (n-C18:0), EC 2.7.7.41
   CTP + proton + 1,2-dioctadecanoyl-sn-glycerol 3-phosphate => CDP-1,2-dioctadecanoylglycerol + Diphosphate  (cytosol)
   Genes: UM7_RS15170
   MetaNetX MNXR82154

18. Phosphatidylglycerol synthase (n-C18:0), EC 2.7.8.5
   CDP-1,2-dioctadecanoylglycerol + Glycerol 3-phosphate => CMP + proton + Phosphatidylglycerophosphate (dioctadecanoyl, n-C18:0)  (cytosol)
   Genes: UM7_RS18595
   MetaNetX MNXR69698

19. phosphatidylglycerol phosphate phosphatase (n-C18:0), EC 3.1.3.27
   Water + Phosphatidylglycerophosphate (dioctadecanoyl, n-C18:0) => Phosphatidylglycerol (dioctadecanoyl, n-C18:0) + hydrogenphosphate  (cytosol)
   MetaNetX MNXR69686

20. stearoyl-cardiolipin synthase, EC 2.7.8.-
   2 Phosphatidylglycerol (dioctadecanoyl, n-C18:0) <=> cardiolipin (tetraoctadecanoyl, n-C18:0) + Glycerol  (cytosol)
   Genes: UM7_RS11630 or UM7_RS07035
   MetaNetX MNXR80555

21. myristoyl-cardiolipin synthase, EC 2.7.8.-
   2 Phosphatidylglycerol (ditetradecanoyl, n-C14:0) <=> cardiolipin (tetratetradecanoyl, n-C14:0) + Glycerol  (cytosol)
   Genes: UM7_RS11630 or UM7_RS07035
   MetaNetX MNXR94338

22. palmitoyl-cardiolipin synthase, EC 2.7.8.-
   2 Phosphatidylglycerol (dihexadecanoyl, n-C16:0) <=> cardiolipin (tetrahexadecanoyl, n-C16:0) + Glycerol  (cytosol)
   Genes: UM7_RS07035 or UM7_RS11630
   MetaNetX MNXR80553

23. anteisopentadecanoyl-cardiolipin synthase, EC 2.7.8.-
   2 Phosphatidylglycerol (12-methyl-tetradecanoyl, anteiso-C15) <=> cardiolipin (12-methyl-tetradecanoyl, anteiso-C15) + Glycerol  (cytosol)
   Genes: UM7_RS11630 or UM7_RS07035
   MetaNetX MNXR80560

24. anteisoheptadecanoyl-cardiolipin synthase, EC 2.7.8.-
   2 Phosphatidylglycerol (14-methyl-hexadecanoyl, anteiso-C17) <=> cardiolipin (14-methyl-hexadecanoyl, anteiso-C17) + Glycerol  (cytosol)
   Genes: UM7_RS07035 or UM7_RS11630
   MetaNetX MNXR80557

25. isotetradecanoyl-cardiolipin synthase, EC 2.7.8.-
   2 Phosphatidylglycerol (12-methyltridecanoyl, iso-C14) <=> cardiolipin (12-methyl-tridecanoyl, iso-C14) + Glycerol  (cytosol)
   Genes: UM7_RS07035 or UM7_RS11630
   MetaNetX MNXR80558

26. isopentadecanoyl-cardiolipin synthase, EC 2.7.8.-
   2 Phosphatidylglycerol (13-methyltetradecanoyl, iso-C15) <=> cardiolipin (13-methyl-tetradecanoyl, iso-C15) + Glycerol  (cytosol)
   Genes: UM7_RS11630 or UM7_RS07035
   MetaNetX MNXR80559

27. isohexadecanoyl-cardiolipin synthase, EC 2.7.8.-
   2 Phosphatidylglycerol (14-methylpentadecanoyl, iso-C16) <=> cardiolipin (14-methyl-pentadecanoyl, iso-C16) + Glycerol  (cytosol)
   Genes: UM7_RS07035 or UM7_RS11630
   MetaNetX MNXR80561

28. isoheptadecanoyl-cardiolipin synthase, EC 2.7.8.-
   2 Phosphatidylglycerol (15-methyl-hexadecanoyl, iso-C17) <=> cardiolipin (15-methyl-hexadecanoyl, iso-C17) + Glycerol  (cytosol)
   Genes: UM7_RS11630 or UM7_RS07035
   MetaNetX MNXR80556

29. Glycerol dehydrogenase, EC 1.1.1.6
   Glycerol + Nicotinamide adenine dinucleotide => glycerone + proton + Nicotinamide adenine dinucleotide - reduced  (cytosol)
   Genes: UM7_RS10750 or UM7_RS08260 or UM7_RS18570
   MetaNetX MNXR69172

30. Glycerol Kinase, EC 2.7.1.30
   ATP + Glycerol => ADP + Glycerol 3-phosphate + proton  (cytosol)
   Genes: UM7_RS13065
   Rhea 21647; KEGG R00847; MetaNetX MNXR100348

31. glycerol-3-phosphate acyltransferase (C12:0), EC 2.3.1.15
   Dodecanoyl-ACP (n-C12:0ACP) + Glycerol 3-phosphate => 1-acyl-sn-glycerol 3-phosphate(2-) + acyl carrier protein  (cytosol)
   Genes: unknown gene and UM7_RS18390
   MetaNetX MNXR55513

32. 1-tetradecanoyl-sn-glycerol 3-phosphate O-acyltransferase (n-C12:0), EC 2.3.1.51
   1-acyl-sn-glycerol 3-phosphate(2-) + Dodecanoyl-ACP (n-C12:0ACP) => acyl carrier protein + 1,2-didodecanoyl-sn-glycerol 3-phosphate  (cytosol)
   Genes: UM7_RS16225
   MetaNetX MNXR68311

33. CDP-diacylglycerol synthetase (n-C12:0), EC 2.7.7.41
   CTP + proton + 1,2-didodecanoyl-sn-glycerol 3-phosphate => CDP-1,2-didodecanoylglycerol + Diphosphate  (cytosol)
   Genes: UM7_RS15170
   MetaNetX MNXR68647

34. Phosphatidylglycerol synthase (n-C12:0), EC 2.7.8.5
   CDP-1,2-didodecanoylglycerol + Glycerol 3-phosphate => CMP + proton + Phosphatidylglycerophosphate (didodecanoyl, n-C12:0)  (cytosol)
   Genes: UM7_RS18595
   MetaNetX MNXR69692

35. Lysophospholipase L1 (2-acylglycerophosphotidate, n-C12:0), EC 3.1.1.5
   1-acyl-sn-glycerol 3-phosphate(2-) + Water => laurate + Glycerol 3-phosphate + proton  (cytosol)
   Genes: UM7_RS04420
   MetaNetX MNXR3269

36. glycerol-3-phosphate acyltransferase (C14:0), EC 2.3.1.15
   Glycerol 3-phosphate + Myristoyl-ACP (n-C14:0ACP) => 1-tetradecanoyl-sn-glycerol 3-phosphate + acyl carrier protein  (cytosol)
   Genes: UM7_RS18390 and unknown gene
   MetaNetX MNXR69065

37. 1-tetradecanoyl-sn-glycerol 3-phosphate O-acyltransferase (n-C14:0), EC 2.3.1.51
   1-tetradecanoyl-sn-glycerol 3-phosphate + Myristoyl-ACP (n-C14:0ACP) => acyl carrier protein + 1,2-ditetradecanoyl-sn-glycerol 3-phosphate  (cytosol)
   Genes: UM7_RS16225
   MetaNetX MNXR81582

38. Lysophospholipase L1 (2-acylglycerophosphotidate, n-C14:0), EC 3.1.1.5
   1-tetradecanoyl-sn-glycerol 3-phosphate + Water => Glycerol 3-phosphate + proton + tetradecanoate (n-C14:0)  (cytosol)
   Genes: UM7_RS04420
   MetaNetX MNXR3270

39. glycerol-3-phosphate acyltransferase (C14:1), EC 2.3.1.15
   Glycerol 3-phosphate + cis-tetradec-7-enoyl-[acyl-carrier protein] (n-C14:1) => 1-tetradec-7-enoyl-sn-glycerol 3-phosphate + acyl carrier protein  (cytosol)
   Genes: UM7_RS18390 and unknown gene
   MetaNetX MNXR69066

40. 1-tetradec-7-enoyl-sn-glycerol 3-phosphate O-acyltransferase (n-C14:1), EC 2.3.1.51
   1-tetradec-7-enoyl-sn-glycerol 3-phosphate + cis-tetradec-7-enoyl-[acyl-carrier protein] (n-C14:1) => acyl carrier protein + 1,2-ditetradec-7-enoyl-sn-glycerol 3-phosphate  (cytosol)
   Genes: UM7_RS16225
   MetaNetX MNXR68313

41. CDP-diacylglycerol synthetase (n-C14:1), EC 2.7.7.41
   CTP + proton + 1,2-ditetradec-7-enoyl-sn-glycerol 3-phosphate => CDP-1,2-ditetradec-7-enoylglycerol + Diphosphate  (cytosol)
   Genes: UM7_RS15170
   MetaNetX MNXR68649

42. Phosphatidylglycerol synthase (n-C14:1), EC 2.7.8.5
   CDP-1,2-ditetradec-7-enoylglycerol + Glycerol 3-phosphate => CMP + proton + Phosphatidylglycerophosphate (ditetradec-7-enoyl, n-C14:1)  (cytosol)
   Genes: UM7_RS18595
   MetaNetX MNXR69694

43. Lysophospholipase L1 (2-acylglycerophosphotidate, n-C14:1), EC 3.1.1.5
   1-tetradec-7-enoyl-sn-glycerol 3-phosphate + Water => Glycerol 3-phosphate + proton + tetradecenoate (n-C14:1)  (cytosol)
   Genes: UM7_RS04420
   MetaNetX MNXR69333

44. glycerol-3-phosphate acyltransferase (C16:0), EC 2.3.1.15
   Glycerol 3-phosphate + Palmitoyl-ACP (n-C16:0ACP) => 1-hexadecanoyl-sn-glycerol 3-phosphate + acyl carrier protein  (cytosol)
   Genes: unknown gene and UM7_RS18390
   MetaNetX MNXR69067

45. palmitoyl-1-acylglycerol-3-phosphate O-acyltransferase, EC 2.3.1.51
   1-hexadecanoyl-sn-glycerol 3-phosphate + Palmitoyl-CoA (n-C16:0CoA) => Coenzyme A + 1,2-dihexadecanoyl-sn-glycerol 3-phosphate  (cytosol)
   Genes: UM7_RS16225
   MetaNetX MNXR94332

46. CDP-diacylglycerol synthetase (n-C16:0), EC 2.7.7.41
   CTP + proton + 1,2-dihexadecanoyl-sn-glycerol 3-phosphate => CDP-1,2-dihexadecanoylglycerol + Diphosphate  (cytosol)
   Genes: UM7_RS15170
   MetaNetX MNXR82153

47. Phosphatidylglycerol synthase (n-C16:0), EC 2.7.8.5
   CDP-1,2-dihexadecanoylglycerol + Glycerol 3-phosphate => CMP + proton + Phosphatidylglycerophosphate (dihexadecanoyl, n-C16:0)  (cytosol)
   Genes: UM7_RS18595
   MetaNetX MNXR69695

48. 1-hexadecanoyl-sn-glycerol 3-phosphate O-acyltransferase (n-C16:0), EC 2.3.1.51
   1-hexadecanoyl-sn-glycerol 3-phosphate + Palmitoyl-ACP (n-C16:0ACP) => acyl carrier protein + 1,2-dihexadecanoyl-sn-glycerol 3-phosphate  (cytosol)
   Genes: UM7_RS16225
   MetaNetX MNXR81583

49. Lysophospholipase L1 (2-acylglycerophosphotidate, n-C16:0), EC 3.1.1.5
   1-hexadecanoyl-sn-glycerol 3-phosphate + Water => Glycerol 3-phosphate + proton + Hexadecanoate (n-C16:0)  (cytosol)
   Genes: UM7_RS04420
   MetaNetX MNXR69334

50. glycerol-3-phosphate acyltransferase (C16:1), EC 2.3.1.15
   Glycerol 3-phosphate + cis-hexadec-9-enoyl-[acyl-carrier protein] (n-C16:1) => 1-hexadec-9-enoyl-sn-glycerol 3-phosphate + acyl carrier protein  (cytosol)
   Genes: unknown gene and UM7_RS18390
   MetaNetX MNXR82925

51. 1-hexadec-7-enoyl-sn-glycerol 3-phosphate O-acyltransferase (n-C16:1), EC 2.3.1.51
   1-hexadec-9-enoyl-sn-glycerol 3-phosphate + cis-hexadec-9-enoyl-[acyl-carrier protein] (n-C16:1) => acyl carrier protein + 1,2-dihexadec-9-enoyl-sn-glycerol 3-phosphate  (cytosol)
   Genes: UM7_RS16225
   MetaNetX MNXR81585

52. CDP-diacylglycerol synthetase (n-C16:1), EC 2.7.7.41
   CTP + proton + 1,2-dihexadec-9-enoyl-sn-glycerol 3-phosphate => CDP-1,2-dihexadec-9-enoylglycerol + Diphosphate  (cytosol)
   Genes: UM7_RS15170
   MetaNetX MNXR68652

53. Phosphatidylglycerol synthase (n-C16:1), EC 2.7.8.5
   CDP-1,2-dihexadec-9-enoylglycerol + Glycerol 3-phosphate => CMP + proton + Phosphatidylglycerophosphate (dihexadec-9-enoyl, n-C16:1)  (cytosol)
   Genes: UM7_RS18595
   MetaNetX MNXR69697

54. Lysophospholipase L1 (2-acylglycerophosphotidate, n-C16:1), EC 3.1.1.5
   1-hexadec-9-enoyl-sn-glycerol 3-phosphate + Water => Glycerol 3-phosphate + proton + Hexadecenoate (n-C16:1)  (cytosol)
   Genes: UM7_RS04420
   MetaNetX MNXR80380

55. glycerol-3-phosphate acyltransferase (C18:0), EC 2.3.1.15
   Glycerol 3-phosphate + Octadecanoyl-ACP (n-C18:0ACP) => 1-octadecanoyl-sn-glycerol 3-phosphate + acyl carrier protein  (cytosol)
   Genes: unknown gene and UM7_RS18390
   MetaNetX MNXR82926

56. 1-octadecanoyl-sn-glycerol 3-phosphate O-acyltransferase (n-C18:0), EC 2.3.1.51
   1-octadecanoyl-sn-glycerol 3-phosphate + Octadecanoyl-ACP (n-C18:0ACP) => acyl carrier protein + 1,2-dioctadecanoyl-sn-glycerol 3-phosphate  (cytosol)
   Genes: UM7_RS16225
   MetaNetX MNXR81586

57. Phosphatidate phosphatase (n-C18:0), EC 3.1.3.4
   Water + 1,2-dioctadecanoyl-sn-glycerol 3-phosphate => 1,2-Diacyl-sn-glycerol (dioctadecanoyl, n-C18:0) + hydrogenphosphate  (cytosol)
   MetaNetX MNXR94236

58. diacylglycerol kinase (n-C18:0), EC 2.7.1.107
   1,2-Diacyl-sn-glycerol (dioctadecanoyl, n-C18:0) + ATP => ADP + proton + 1,2-dioctadecanoyl-sn-glycerol 3-phosphate  (cytosol)
   Genes: UM7_RS14775
   MetaNetX MNXR94183

59. Lysophospholipase L1 (2-acylglycerophosphotidate, n-C18:0), EC 3.1.1.5
   1-octadecanoyl-sn-glycerol 3-phosphate + Water => Glycerol 3-phosphate + proton + octadecanoate (n-C18:0)  (cytosol)
   Genes: UM7_RS04420
   MetaNetX MNXR69336

60. glycerol-3-phosphate acyltransferase (C18:1), EC 2.3.1.15
   Glycerol 3-phosphate + cis-octadec-11-enoyl-[acyl-carrier protein] (n-C18:1) => 1-octadec-11-enoyl-sn-glycerol 3-phosphate + acyl carrier protein  (cytosol)
   Genes: UM7_RS18390 and unknown gene
   MetaNetX MNXR82928

61. 1-octadec-7-enoyl-sn-glycerol 3-phosphate O-acyltransferase (n-C18:1), EC 2.3.1.51
   1-octadec-11-enoyl-sn-glycerol 3-phosphate + cis-octadec-11-enoyl-[acyl-carrier protein] (n-C18:1) => acyl carrier protein + 1,2-dioctadec-11-enoyl-sn-glycerol 3-phosphate  (cytosol)
   Genes: UM7_RS16225
   MetaNetX MNXR81588

62. CDP-diacylglycerol synthetase (n-C18:1), EC 2.7.7.41
   CTP + proton + 1,2-dioctadec-11-enoyl-sn-glycerol 3-phosphate => CDP-1,2-dioctadec-11-enoylglycerol + Diphosphate  (cytosol)
   Genes: UM7_RS15170
   MetaNetX MNXR68654

63. Phosphatidylglycerol synthase (n-C18:1), EC 2.7.8.5
   CDP-1,2-dioctadec-11-enoylglycerol + Glycerol 3-phosphate => CMP + proton + Phosphatidylglycerophosphate (dioctadec-11-enoyl, n-C18:1)  (cytosol)
   Genes: UM7_RS18595
   MetaNetX MNXR69699

64. Lysophospholipase L1 (2-acylglycerophosphotidate, n-C18:1), EC 3.1.1.5
   1-octadec-11-enoyl-sn-glycerol 3-phosphate + Water => Glycerol 3-phosphate + proton + octadecenoate (n-C18:1)  (cytosol)
   Genes: UM7_RS04420
   MetaNetX MNXR69337

65. anteisopentadecanoyl-glycerol-3-phosphate O-acyltransferase, EC 2.3.1.15
   fa4coa,Anteiso-C15:0 CoA Anteisopentadecanoyl-CoA + Glycerol 3-phosphate + proton => 1-anteisopentadecanoyl-sn-glycerol 3-phosphate (12-methyl-tetradecanoyl, anteiso-C15) + Coenzyme A  (cytosol)
   Genes: unknown gene and UM7_RS18390
   MetaNetX MNXR28666

66. anteisopentadecanoyl-1-acylglycerol-3-phosphate O-acyltransferase, EC 2.3.1.51
   1-anteisopentadecanoyl-sn-glycerol 3-phosphate (12-methyl-tetradecanoyl, anteiso-C15) + fa4coa,Anteiso-C15:0 CoA Anteisopentadecanoyl-CoA => Coenzyme A + proton + 1,2-dianteisopentadecanoyl-sn-glycerol 3-phosphate (12-methyl-tetradecanoyl, anteiso-C15)  (cytosol)
   Genes: UM7_RS16225
   MetaNetX MNXR28675

67. anteisopentadecanoyl-phosphatidate cytidylyltransferase, EC 2.7.7.41
   CTP + proton + 1,2-dianteisopentadecanoyl-sn-glycerol 3-phosphate (12-methyl-tetradecanoyl, anteiso-C15) => CDP-1,2-dianteisopentadecanoylglycerol (12-methyl-tetradecanoyl, anteiso-C15) + Diphosphate  (cytosol)
   Genes: UM7_RS15170
   MetaNetX MNXR80505

68. anteisopentadecanoyl-CDPdiacylglycerolsn-glycerol-3-phosphate 3-phosphatidyltransferase, EC 2.7.8.5
   CDP-1,2-dianteisopentadecanoylglycerol (12-methyl-tetradecanoyl, anteiso-C15) + Glycerol 3-phosphate => CMP + proton + Phosphatidylglycerophosphate (12-methyl-tetradecanoyl, anteiso-C15)  (cytosol)
   Genes: UM7_RS18595
   MetaNetX MNXR28720

69. anteisoheptadecanoyl-glycerol-3-phosphate O-acyltransferase, EC 2.3.1.15
   fa12coa,Anteiso-C17:0 CoA Anteisoheptadecanoyl-CoA + Glycerol 3-phosphate => 1-anteisoheptadecanoyl-sn-glycerol 3-phosphate (14-methyl-hexadecanoyl, anteiso-C17) + Coenzyme A  (cytosol)
   Genes: unknown gene and UM7_RS18390
   MetaNetX MNXR28663

70. anteisoheptadecanoyl-1-acylglycerol-3-phosphate O-acyltransferase, EC 2.3.1.51
   1-anteisoheptadecanoyl-sn-glycerol 3-phosphate (14-methyl-hexadecanoyl, anteiso-C17) + fa12coa,Anteiso-C17:0 CoA Anteisoheptadecanoyl-CoA => Coenzyme A + 1,2-dianteisoheptadecanoyl-sn-glycerol 3-phosphate (14-methyl-hexadecanoyl, anteiso-C17)  (cytosol)
   Genes: UM7_RS16225
   MetaNetX MNXR28671

71. anteisoheptadecanoyl-phosphatidate cytidylyltransferase, EC 2.7.7.41
   CTP + proton + 1,2-dianteisoheptadecanoyl-sn-glycerol 3-phosphate (14-methyl-hexadecanoyl, anteiso-C17) => CDP-1,2-dianteisoheptadecanoylglycerol (14-methyl-hexadecanoyl, anteiso-C17) + Diphosphate  (cytosol)
   Genes: UM7_RS15170
   MetaNetX MNXR80502

72. anteisoheptadecanoyl-CDPdiacylglycerolsn-glycerol-3-phosphate 3-phosphatidyltransferase, EC 2.7.8.5
   CDP-1,2-dianteisoheptadecanoylglycerol (14-methyl-hexadecanoyl, anteiso-C17) + Glycerol 3-phosphate => CMP + proton + Phosphatidylglycerophosphate (14-methyl-hexadecanoyl, anteiso-C17)  (cytosol)
   Genes: UM7_RS18595
   MetaNetX MNXR28717

73. anteisoheptadecanoyl-Phosphatidylglycerophosphate phosphohydrolase, EC 3.1.3.27
   Water + Phosphatidylglycerophosphate (14-methyl-hexadecanoyl, anteiso-C17) => Phosphatidylglycerol (14-methyl-hexadecanoyl, anteiso-C17) + hydrogenphosphate  (cytosol)
   MetaNetX MNXR28723

74. anteisoheptadecanoyl-CDPdiacylglycerol-serine O-phosphatidyltransferase, EC 2.7.8.8
   CDP-1,2-dianteisoheptadecanoylglycerol (14-methyl-hexadecanoyl, anteiso-C17) + L-serine => CMP + proton + Phosphatidylserine (14-methyl-hexadecanoyl, anteiso-C17)  (cytosol)
   MetaNetX MNXR28684

75. anteisoheptadecanoyl-phosphatidylserine decarboxylase, EC 4.1.1.65
   proton + Phosphatidylserine (14-methyl-hexadecanoyl, anteiso-C17) => Carbon dioxide + Phosphatidylethanolamine (14-methyl-hexadecanoyl, anteiso-C17)  (cytosol)
   MetaNetX MNXR28690

76. anteisoheptadecanoyl-phosphatidic acid phosphatase, EC 3.1.3.4
   Water + 1,2-dianteisoheptadecanoyl-sn-glycerol 3-phosphate (14-methyl-hexadecanoyl, anteiso-C17) => 1,2-Dianteisoheptadecanoyl-sn-glycerol + hydrogenphosphate  (cytosol)
   MetaNetX MNXR28696

77. anteisoheptadecanoyl-UDP-glucosyltransferase (monoglucosyl)
   1,2-Dianteisoheptadecanoyl-sn-glycerol + UDPglucose <=> proton + Monoglucosyl-1,2 dianteisoheptadecanoylglycerol + UDP  (cytosol)
   MetaNetX MNXR80529

78. anteisoheptadecanoyl-UDP-glucosyltransferase (diglucosyl)
   Monoglucosyl-1,2 dianteisoheptadecanoylglycerol + UDPglucose <=> Diglucosyl-1,2 dianteisoheptadecanoylglycerol + proton + UDP  (cytosol)
   MetaNetX MNXR80520

79. anteisoheptadecanoyl-Diacylglycerol kinase, EC 2.7.1.107
   1,2-Dianteisoheptadecanoyl-sn-glycerol + ATP => ADP + proton + 1,2-dianteisoheptadecanoyl-sn-glycerol 3-phosphate (14-methyl-hexadecanoyl, anteiso-C17)  (cytosol)
   Genes: UM7_RS14775
   MetaNetX MNXR28711

Subsystem: Glycerophospholipid metabolism